# Cardiolipin Biosynthesis CL(14:1(9Z)/14:1(9Z)/18:1(9Z)/18:1(11Z)) (SMP0097044, PW098067)

Organism: Drosophila melanogaster
Category: Metabolic

## Summary
Cardiolipin (CL) is an important component of the inner mitochondrial membrane where it constitutes about 20% of the total lipid composition. It is essential for the optimal function of numerous enzymes that are involved in mitochondrial energy metabolism (Wikipedia). Cardiolipin biosynthesis occurs mainly in the mitochondria, but there also exists an alternative synthesis route for CDP-diacylglycerol that takes place in the endoplasmic reticulum. This second route may supplement this pathway. All membrane-localized enzymes are coloured dark green in the image. First, dihydroxyacetone phosphate (or glycerone phosphate) from glycolysis is used by the cytosolic enzyme glycerol-3-phosphate dehydrogenase [NAD(+)] to synthesize sn-glycerol 3-phosphate. Second, the mitochondrial outer membrane enzyme glycerol-3-phosphate acyltransferase esterifies an acyl-group to the sn-1 position of sn-glycerol 3-phosphate to form 1-acyl-sn-glycerol 3-phosphate (lysophosphatidic acid or LPA). Third, the enzyme 1-acyl-sn-glycerol-3-phosphate acyltransferase converts LPA into phosphatidic acid (PA or 1,2-diacyl-sn-glycerol 3-phosphate) by esterifying an acyl-group to the sn-2 position of the glycerol backbone. PA is then transferred to the inner mitochondrial membrane to continue cardiolipin synthesis. Fourth, magnesium-dependent phosphatidate cytidylyltransferase catalyzes the conversion of PA into CDP-diacylglycerol. Fifth, CDP-diacylglycerol--glycerol-3-phosphate 3-phosphatidyltransferase synthesizes phosphatidylglycerophosphate (PGP). Sixth, phosphatidylglycerophosphatase and protein-tyrosine phosphatase dephosphorylates PGP to form phosphatidylglycerol (PG). Last, cardiolipin synthase catalyzes the synthesis of cardiolipin by transferring a phosphatidyl group from a second CDP-diacylglycerol to PG. It requires a divalent metal cation cofactor.

## Reactions and transport
1. NADH + Dihydroxyacetone phosphate + Hydrogen Ion => NAD + Glycerol 3-phosphate; enzyme: Glycerol-3-phosphate dehydrogenase [NAD(+)], cytoplasmic (Gpdh)
2. Myristoleoyl-CoA + Glycerol 3-phosphate => Coenzyme A + LPA(14:1(9Z)/0:0); enzyme: BcDNA.GH07066 (mino)
3. Myristoleoyl-CoA + LPA(14:1(9Z)/0:0) => Coenzyme A + PA(14:1(9Z)/14:1(9Z)); enzyme: 1-acyl-sn-glycerol-3-phosphate acyltransferase (Agpat1)
4. Transport: PA(14:1(9Z)/14:1(9Z)) [Mitochondrial Outer Membrane] => PA(14:1(9Z)/14:1(9Z)) [Mitochondrial Inner Membrane]
5. Cytidine triphosphate + PA(14:1(9Z)/14:1(9Z)) => CDP-DG(14:1(9Z)/14:1(9Z)) + Pyrophosphate; enzyme: Phosphatidate cytidylyltransferase (CdsA-RA); EC 2.7.7.41
6. CDP-DG(14:1(9Z)/14:1(9Z)) + Glycerol 3-phosphate => Cytidine monophosphate + PGP(14:1(9Z)/14:1(9Z)); enzyme: CDP-diacylglycerol--glycerol-3-phosphate 3-phosphatidyltransferase (PL D); EC 2.7.8.5
7. Water + PGP(14:1(9Z)/14:1(9Z)) => PG(14:1(9Z)/14:1(9Z)) + Phosphate; enzyme: Phosphatidylglycerophosphatase and protein-tyrosine phosphatase 1 (PTPMT1)
8. CDP-DG(18:1(9Z)/18:1(11Z)) + PG(14:1(9Z)/14:1(9Z)) => Cytidine monophosphate + CL(14:1(9Z)/14:1(9Z)/18:1(9Z)/18:1(11Z)); enzyme: Probable cardiolipin synthase (CMP-forming) (CLS)

## Linked pathways
Glycolysis via Dihydroxyacetone phosphate

## Proteins
Phosphatidate cytidylyltransferase (CdsA-RA, B6IDT4); BcDNA.GH07066 (mino, Q9Y137); 1-acyl-sn-glycerol-3-phosphate acyltransferase (Agpat1, Q9VYJ4); Glycerol-3-phosphate dehydrogenase [NAD(+)], cytoplasmic (Gpdh, Q9VML0); CDP-diacylglycerol--glycerol-3-phosphate 3-phosphatidyltransferase (PL D, Q9VE36); Phosphatidylglycerophosphatase and protein-tyrosine phosphatase 1 (PTPMT1, Q9VCI6); Probable cardiolipin synthase (CMP-forming) (CLS, Q9VBN4)

## Metabolites
CDP-DG(14:1(9Z)/14:1(9Z)); CDP-DG(18:1(9Z)/18:1(11Z)); CL(14:1(9Z)/14:1(9Z)/18:1(9Z)/18:1(11Z)); Coenzyme A; Cytidine monophosphate; Cytidine triphosphate; Dihydroxyacetone phosphate; Glycerol 3-phosphate; Hydrogen Ion; LPA(14:1(9Z)/0:0); Myristoleoyl-CoA; NAD; NADH; PA(14:1(9Z)/14:1(9Z)); PG(14:1(9Z)/14:1(9Z)); PGP(14:1(9Z)/14:1(9Z)); Phosphate; Pyrophosphate; Water